Path2Models BMID000000141360: Fatty acid elongation
Organism: Flavobacterium columnare (strain ATCC 49512 / CIP 103533 / TG 44/87)
9 reactions and 4 genes.
The model assigns no subsystems; reactions are grouped by the KEGG pathway of their KEGG reaction, so a group may be only a fragment of its pathway. Arrows are two-way because the pipeline did not curate directions.

reaction | equation | compartment | EC | gene rule | PMID
butanoyl-CoA:acetyl-CoA C-butanoyltransferase | CoA + 3-oxohexanoyl-CoA <=> acetyl-CoA(4-) + butanoyl-CoA | intracellular | 2.3.1.155, 2.3.1.16, 2.3.1.9 | FCOL_06405 | -
(S)-hydroxyhexanoyl-CoA:NAD+ oxidoreductase | H(+) + NADH(2-) + 3-oxohexanoyl-CoA <=> (S)-3-hydroxyhexanoyl-CoA + NAD(+) | intracellular | 1.1.1.211, 1.1.1.35 | FCOL_05850 | -
(S)-hydroxyoctanoyl-CoA:NAD+ oxidoreductase | H(+) + NADH(2-) + 3-oxooctanoyl-CoA <=> (S)-3-hydroxyoctanoyl-CoA + NAD(+) | intracellular | 1.1.1.211, 1.1.1.35 | FCOL_05850 | -
(S)-hydroxydecanoyl-CoA:NAD+ oxidoreductase | H(+) + NADH(2-) + 3-oxodecanoyl-CoA <=> (S)-3-hydroxydecanoyl-CoA + NAD(+) | intracellular | 1.1.1.211, 1.1.1.35 | FCOL_05850 | -
(S)-Hydroxydecanoyl-CoA hydro-lyase | H2O + trans-dec-2-enoyl-CoA <=> (S)-3-hydroxydecanoyl-CoA | intracellular | 4.2.1.17, 4.2.1.74 | MetaCyc_GHZN_2722_MONOMER | -
(S)-3-hydroxydodecanoyl-CoA:NAD+ oxidoreductase | H(+) + NADH(2-) + 3-oxolauroyl-CoA <=> (S)-3-hydroxylauroyl-CoA + NAD(+) | intracellular | 1.1.1.211, 1.1.1.35 | FCOL_05850 | -
(S)-3-Hydroxytetradecanoyl-CoA:NAD+ oxidoreductase | H(+) + NADH(2-) + 3-oxotetradecanoyl-CoA <=> (S)-3-hydroxytetradecanoyl-CoA + NAD(+) | intracellular | 1.1.1.211, 1.1.1.35 | FCOL_05850 | -
(S)-3-Hydroxyhexadecanoyl-CoA:NAD+ oxidoreductase | H(+) + NADH(2-) + 3-oxopalmitoyl-CoA(4-) <=> NAD(+) + (S)-3-hydroxypalmitoyl-CoA | intracellular | 1.1.1.211, 1.1.1.35 | FCOL_05850 | -
Palmitoyl-CoA hydrolase | H2O + palmitoyl-CoA <=> H(+) + palmitate + CoA | intracellular | 3.1.2.2, 3.1.2.22 | FCOL_00285 | -

Genes: FCOL_06405, FCOL_05850, FCOL_00285, MetaCyc_GHZN_2722_MONOMER